One subsystem of Result_T_maritima_iTZ479 (ankueken/SCC), a genome-scale metabolic model of Thermotoga maritima MSB8: 13 reactions and 14 genes.

1. adenylosuccinate synthase, EC 6.3.4.4
   L-Aspartate + GTP + IMP → N6-(1,2-Dicarboxyethyl)-AMP + GDP + 2 H+ + Phosphate  (cytosol)
   Genes: TM_1096

2. adenylsuccinate lyase, EC 4.3.2.2
   N6-(1,2-Dicarboxyethyl)-AMP ⇌ AMP + Fumarate  (cytosol)
   Genes: TM_1095

3. adenylosuccinate lyase, EC 4.3.2.2
   (S)-2-[5-Amino-1-(5-phospho-D-ribosyl)imidazole-4-carboxamido]succinate ⇌ 5-Amino-1-(5-Phospho-D-ribosyl)imidazole-4-carboxamide + Fumarate  (cytosol)
   Genes: TM_1095

4. phosphoribosylaminoimidazolecarboxamide formyltransferase
   10-Formyltetrahydrofolate + 5-Amino-1-(5-Phospho-D-ribosyl)imidazole-4-carboxamide → 5-Formamido-1-(5-phospho-D-ribosyl)imidazole-4-carboxamide + 5,6,7,8-Tetrahydrofolate  (cytosol)
   Genes: TM_1249

5. IMP cyclohydrolase, EC 2.1.2.3, 3.5.4.10
   H2O + IMP ⇌ 5-Formamido-1-(5-phospho-D-ribosyl)imidazole-4-carboxamide  (cytosol)
   Genes: TM_1249

6. phosphoribosylpyrophosphate synthetase, EC 2.7.6.1
   ATP + alpha-D-Ribose 5-phosphate ⇌ AMP + H+ + 5-Phospho-alpha-D-ribose 1-diphosphate  (cytosol)
   Genes: TM_1628

7. glutamine phosphoribosyldiphosphate amidotransferase, EC 2.4.2.14
   L-Glutamine + H2O + 5-Phospho-alpha-D-ribose 1-diphosphate → L-Glutamate + Diphosphate + 5-Phospho-beta-D-ribosylamine  (cytosol)
   Genes: TM_1247

8. phosphoribosylglycinamide synthetase
   ATP + Glycine + 5-Phospho-beta-D-ribosylamine → ADP + N1-(5-Phospho-D-ribosyl)glycinamide + H+ + Phosphate  (cytosol)
   Genes: TM_1250

9. phosphoribosylglycinamide formyltransferase, irreversible
   10-Formyltetrahydrofolate + N1-(5-Phospho-D-ribosyl)glycinamide → N2-Formyl-N1-(5-phospho-D-ribosyl)glycinamide + H+ + 5,6,7,8-Tetrahydrofolate  (cytosol)
   Genes: TM_1248

10. phosphoribosylformylglycinamidine synthase, EC 6.3.5.3
   ATP + N2-Formyl-N1-(5-phospho-D-ribosyl)glycinamide + L-Glutamine + H2O → ADP + 2-(Formamido)-N1-(5-phospho-D-ribosyl)acetamidine + L-Glutamate + H+ + Phosphate  (cytosol)
   Genes: TM_1246 and TM_1245 and TM_1244

11. phosphoribosylaminoimidazole synthase, EC 6.3.3.1
   ATP + 2-(Formamido)-N1-(5-phospho-D-ribosyl)acetamidine → ADP + 5-amino-1-(5-phospho-D-ribosyl)imidazole + 2 H+ + Phosphate  (cytosol)
   Genes: TM_1251

12. phosphoribosylaminoimidazole carboxylase, EC 4.1.1.21
   5-amino-1-(5-phospho-D-ribosyl)imidazole + CO2 ⇌ 5-amino-1-(5-phospho-D-ribosyl)imidazole-4-carboxylate + H+  (cytosol)
   Genes: TM_0446 and TM_0447

13. phosphoribosylaminoimidazolesuccinocarboxamide synthase
   5-amino-1-(5-phospho-D-ribosyl)imidazole-4-carboxylate + L-Aspartate + ATP ⇌ (S)-2-[5-Amino-1-(5-phospho-D-ribosyl)imidazole-4-carboxamido]succinate + ADP + H+ + Phosphate  (cytosol)
   Genes: TM_1243

Genes: TM_1095, TM_1096, TM_1249, TM_0446, TM_0447, TM_1248, TM_1247, TM_1250, TM_1251, TM_1243, TM_1246, TM_1245, TM_1244, TM_1628

Subsystem: Purine Biosynthesis